Galactose metabolism in an organism or community that the file does not name
Subsystem of SRR9274595.asm1 (Gibbons-Lab/2021_microbiome_course_data), a genome-scale metabolic model of an organism or community that the file does not name. It holds 3 reactions and 2 genes.
The model file names no subsystems; reactions are grouped by the subsystem or pathway that their identifiers have in BiGG, VMH, KEGG or MetaCyc, so a group may be only a fragment of its pathway.

reaction | equation | compartment | EC | gene rule | PMID
Galactose-6-phosphate isomerase | D-Galactose 6-phosphate ⇌ D-Tagatose 6-phosphate | cytosol | - | - | -
Galactose 1 phosphate uridylyltransferase | Alpha-D-Galactose 1-phosphate + H+ + UTP ⇌ Diphosphate + UDPgalactose | cytosol | 2.7.7.10, 2.7.7.64 | k141_60_93 | -
Raffinose galactohydrolase | H2O + Raffinose → D-Galactose + Sucrose | cytosol | 3.2.1.22 | k141_1_7 | -

Genes: k141_60_93, k141_1_7